m9-EX_glc__D_e:10.0-deletion_crpContext_Model (extrevaro/e-merlin): Valine, leucine, and isoleucine metabolism
Organism: Escherichia coli str. K-12 substr. MG1655
15 reactions and 15 genes.
The model file names no subsystems; reactions are grouped by the subsystem or pathway that their identifiers have in BiGG, VMH, KEGG or MetaCyc, so a group may be only a fragment of its pathway.

1. Dihydroxy-acid dehydratase (2,3-dihydroxy-3-methylbutanoate), EC 4.2.1.9
   (R)-2,3-Dihydroxy-3-methylbutanoate → 3-Methyl-2-oxobutanoate + H2O  (cytosol)
   Genes: ilvD

2. 2-isopropylmalate synthase, EC 2.3.3.13
   Acetyl-CoA + 3-Methyl-2-oxobutanoate + H2O → 3-Carboxy-3-hydroxy-4-methylpentanoate + CoA + H+  (cytosol)
   Genes: leuA

3. 2-isopropylmalate hydratase, EC 4.2.1.33
   2-Isopropylmaleate + H2O ⇌ 3-Carboxy-3-hydroxy-4-methylpentanoate  (cytosol)
   Genes: leuD and leuC

4. Valine-pyruvate aminotransferase, EC 2.6.1.66
   3-Methyl-2-oxobutanoate + L-Alanine ⇌ Pyruvate + L-Valine  (cytosol)
   Genes: avtA

5. 2-aceto-2-hydroxybutanoate synthase, EC 2.2.1.6
   2-Oxobutanoate + H+ + Pyruvate → (S)-2-Aceto-2-hydroxybutanoate + CO2  (cytosol)
   Genes: (ilvI and ilvH) or (ilvN and ilvB)

6. Ketol-acid reductoisomerase (2-Acetolactate), EC 1.1.1.86
   (S)-2-Aceto-2-hydroxybutanoate + H+ + NADPH ⇌ (R)-2,3-Dihydroxy-3-methylpentanoate + NADP+  (cytosol)
   Genes: ilvC

7. Dihydroxy-acid dehydratase (2,3-dihydroxy-3-methylpentanoate), EC 4.2.1.9
   (R)-2,3-Dihydroxy-3-methylpentanoate → (S)-3-Methyl-2-oxopentanoate + H2O  (cytosol)
   Genes: ilvD

8. Isoleucine transaminase, EC 2.6.1.42
   2-Oxoglutarate + L-Isoleucine ⇌ (S)-3-Methyl-2-oxopentanoate + L-Glutamate  (cytosol)
   Genes: ilvE

9. Leucine transaminase (irreversible), EC 2.6.1.42, 2.6.1.6, 2.6.1.67
   4-Methyl-2-oxopentanoate + L-Glutamate → 2-Oxoglutarate + L-Leucine  (cytosol)
   Genes: ilvE or tyrB

10. Acetolactate synthase, EC 2.2.1.6
   H+ + 2 Pyruvate → (S)-2-Acetolactate + CO2  (cytosol)
   Genes: (ilvI and ilvH) or (ilvN and ilvB)

11. Ketol-acid reductoisomerase (2,3-dihydroxy-3-methylbutanoate), EC 1.1.1.383, 1.1.1.86
   (R)-2,3-Dihydroxy-3-methylbutanoate + NADP+ ⇌ (S)-2-Acetolactate + H+ + NADPH  (cytosol)
   Genes: ilvC

12. 3-isopropylmalate dehydrogenase, EC 1.1.1.85
   3-Carboxy-2-hydroxy-4-methylpentanoate + NAD+ → 3-Carboxy-4-methyl-2-oxopentanoate + H+ + NADH  (cytosol)
   Genes: leuB

13. 2-Oxo-4-methyl-3-carboxypentanoate decarboxylation, EC 1.1.1.85
   3-Carboxy-4-methyl-2-oxopentanoate + H+ → 4-Methyl-2-oxopentanoate + CO2  (cytosol)
   Genes: none (spontaneous)

14. 3-isopropylmalate dehydratase, EC 4.2.1.33
   3-Carboxy-2-hydroxy-4-methylpentanoate ⇌ 2-Isopropylmaleate + H2O  (cytosol)
   Genes: leuD and leuC

15. L-threonine deaminase, EC 4.3.1.19
   L-Threonine → 2-Oxobutanoate + Ammonium  (cytosol)
   Genes: tdcB or ilvA

Genes: ilvI, ilvH, ilvN, ilvB, ilvD, leuB, leuD, leuC, leuA, ilvC, ilvE, tyrB, tdcB, ilvA, avtA